One subsystem of GCF_019125695.1 (pascalaldo/bigg_models_data), a genome-scale metabolic model of an organism or community that the file does not name: 8 reactions and 3 genes.
The model file names no subsystems; reactions are grouped by the subsystem or pathway that their identifiers have in BiGG, VMH, KEGG or MetaCyc, so a group may be only a fragment of its pathway.

1. L Alaninylglutamate  LalaLglu  transport via ABC system  periplasm
   L-alanine-L-glutamate [periplasm] + ATP [cytosol] + H2O [cytosol] => L-alanine-L-glutamate [cytosol] + ADP [cytosol] + H+ [cytosol] + Phosphate [cytosol]
   Genes: CLOINNGCF_019125695_12470 or (CLOINNGCF_019125695_12470 and CLOINNGCF_019125695_12475)

2. Beta alanyl L alanine transport via ABC system  periplasm
   ATP [cytosol] + Beta alanylL alanine [periplasm] + H2O [cytosol] => ADP [cytosol] + Beta alanylL alanine [cytosol] + H+ [cytosol] + Phosphate [cytosol]
   Genes: CLOINNGCF_019125695_12470 or (CLOINNGCF_019125695_12470 and CLOINNGCF_019125695_12475)

3. Beta alanyl beta alanine transport via ABC system  periplasm
   ATP [cytosol] + Beta alanyl beta alanine [periplasm] + H2O [cytosol] => ADP [cytosol] + Beta alanyl beta alanine [cytosol] + H+ [cytosol] + Phosphate [cytosol]
   Genes: CLOINNGCF_019125695_12470 or (CLOINNGCF_019125695_12470 and CLOINNGCF_019125695_12475)

4. Beta alanyl L glycine transport via ABC system  periplasm
   ATP [cytosol] + Beta alanylL glycine [periplasm] + H2O [cytosol] => ADP [cytosol] + Beta alanylL glycine [cytosol] + H+ [cytosol] + Phosphate [cytosol]
   Genes: CLOINNGCF_019125695_12470 or (CLOINNGCF_019125695_12470 and CLOINNGCF_019125695_12475)

5. Beta alanyl L leucine transport via ABC system  periplasm
   ATP [cytosol] + Beta alanylL leucine [periplasm] + H2O [cytosol] => ADP [cytosol] + Beta alanylL leucine [cytosol] + H+ [cytosol] + Phosphate [cytosol]
   Genes: CLOINNGCF_019125695_12470 or (CLOINNGCF_019125695_12470 and CLOINNGCF_019125695_12475)

6. Beta alanyl L alanine transport via ABC system  periplasm
   ATP [cytosol] + Beta Alaninamide [periplasm] + H2O [cytosol] => ADP [cytosol] + Beta Alaninamide [cytosol] + H+ [cytosol] + Phosphate [cytosol]
   Genes: CLOINNGCF_019125695_12470 or (CLOINNGCF_019125695_12470 and CLOINNGCF_019125695_12475)

7. Carnosine transport via ABC system  periplasm
   ATP [cytosol] + L-Carnosine [periplasm] + H2O [cytosol] => ADP [cytosol] + L-Carnosine [cytosol] + H+ [cytosol] + Phosphate [cytosol]
   Genes: CLOINNGCF_019125695_12470 or (CLOINNGCF_019125695_12470 and CLOINNGCF_019125695_12475)

8. Urea transport via ABC system (periplasm)
   ATP [cytosol] + H2O [cytosol] + Urea [periplasm] => ADP [cytosol] + H+ [cytosol] + Phosphate [cytosol] + Urea [cytosol]
   Genes: CLOINNGCF_019125695_13825
   Rhea 32803, 32804; MetaNetX MNXR105155

Genes: CLOINNGCF_019125695_12470, CLOINNGCF_019125695_12475, CLOINNGCF_019125695_13825

Subsystem: Transport, ABC system